# Pyrimidine metabolism - Yersinia pestis Z176003
KEGG pathway ypz00240
Organism: Yersinia pestis Z176003 (Prokaryotes > Bacteria > Enterobacteria > Yersinia)
The steps and any description are KEGG's general ones. This genome's genes are matched to them by orthology.
Class: Metabolism > Nucleotide metabolism

De novo pyrimidine biosynthesis, glutamine (+ PRPP) => UMP (module M00051, complete in this genome):
(1) L-Glutamine => Carbamoyl phosphate. 2 ATP + L-Glutamine + HCO3- + H2O <=> 2 ADP + Orthophosphate + L-Glutamate + Carbamoyl phosphate (R00575, EC 6.3.5.5). Catalysed by carbamoyl-phosphate synthase large subunit: carB (YPZ3_0468); carbamoyl-phosphate synthase small subunit: carA (YPZ3_0467).
(2) Carbamoyl phosphate => N-Carbamoyl-L-aspartate. Carbamoyl phosphate + L-Aspartate <=> Orthophosphate + N-Carbamoyl-L-aspartate (R01397, EC 2.1.3.2). Catalysed by aspartate carbamoyltransferase catalytic subunit: pyrB (YPZ3_3184); aspartate carbamoyltransferase regulatory subunit: pyrI (YPZ3_3183).
(3) N-Carbamoyl-L-aspartate <=> (S)-Dihydroorotate. (S)-Dihydroorotate + H2O <=> N-Carbamoyl-L-aspartate (R01993, EC 3.5.2.3). Catalysed by dihydroorotase: pyrC (YPZ3_2099).
(4) (S)-Dihydroorotate <=> Orotate. (S)-Dihydroorotate + Quinone <=> Orotate + Hydroquinone (R01868, EC 1.3.5.2). Catalysed by dihydroorotate dehydrogenase: pyrD (YPZ3_1292).
(5) Orotate + 5-Phospho-alpha-D-ribose 1-diphosphate <=> Orotidine 5'-phosphate. Orotidine 5'-phosphate + Diphosphate <=> Orotate + 5-Phospho-alpha-D-ribose 1-diphosphate (R01870, EC 2.4.2.10). Catalysed by orotate phosphoribosyltransferase: pyrE (YPZ3_0042).
(6) Orotidine 5'-phosphate => UMP. Orotidine 5'-phosphate <=> UMP + CO2 (R00965, EC 4.1.1.23). Catalysed by orotidine-5'-phosphate decarboxylase: pyrF (YPZ3_1627).

Pyrimidine deoxyribonucleotide biosynthesis, UDP => dTTP (module M00938, complete in this genome):
(1) UDP => dUDP. dUDP + Thioredoxin disulfide + H2O <=> Thioredoxin + UDP (R02018, EC 1.17.4.1). Catalysed by ribonucleoside-diphosphate reductase alpha chain: nrdA (YPZ3_1118), nrdE (YPZ3_2338); ribonucleoside-diphosphate reductase beta chain: nrdB (YPZ3_1117), nrdF (YPZ3_2337).
(2) dUDP <=> dUTP. ATP + dUDP <=> ADP + dUTP (R02331, EC 2.7.4.6). Catalysed by nucleoside-diphosphate kinase: ndk (YPZ3_2445).
(3) dUTP => dUMP. dUTP + H2O <=> dUMP + Diphosphate (R02100, EC 3.6.1.23). Catalysed by dUTP diphosphatase: dut (YPZ3_0044).
(4) dUMP => dTMP. dUMP + 5,10-Methylenetetrahydrofolate <=> Dihydrofolate + dTMP (R02101, EC 2.1.1.45). Catalysed by thymidylate synthase: thyA (YPZ3_0919).
(5) dTMP => dTDP. ATP + dTMP <=> ADP + dTDP (R02094, EC 2.7.4.9). Catalysed by dTMP kinase: tmk (YPZ3_2084).
(6) dTDP <=> dTTP. ATP + dTDP <=> ADP + dTTP (R02093, EC 2.7.4.6). Catalysed by nucleoside-diphosphate kinase: ndk.

Pyrimidine ribonucleotide biosynthesis, UMP => UDP/UTP,CDP/CTP (module M00052, complete in this genome):
(1) UMP <=> UDP. ATP + UMP <=> ADP + UDP (R00158, EC 2.7.4.22). Catalysed by uridylate kinase: pyrH (YPZ3_0953).
(2) UDP <=> UTP. ATP + UDP <=> ADP + UTP (R00156, EC 2.7.4.6). Catalysed by nucleoside-diphosphate kinase: ndk.
(3) UTP => CTP. ATP + UTP + Ammonia <=> ADP + Orthophosphate + CTP (R00571, EC 6.3.4.2). Catalysed by CTP synthase: pyrG (YPZ3_2975). Alternatively: ATP + UTP + L-Glutamine + H2O <=> ADP + Orthophosphate + CTP + L-Glutamate (R00573, EC 6.3.4.2). Catalysed by CTP synthase: pyrG.
(4) CTP <=> CDP. ATP + CDP <=> ADP + CTP (R00570, EC 2.7.4.6). Catalysed by nucleoside-diphosphate kinase: ndk.

Deoxyribonucleotide biosynthesis, ADP/GDP/CDP/UDP => dATP/dGTP/dCTP/dUTP (module M00053, complete in this genome):
(1) ADP => dADP. dADP + Thioredoxin disulfide + H2O <=> Thioredoxin + ADP (R02017, EC 1.17.4.1). Catalysed by ribonucleoside-diphosphate reductase alpha chain: nrdA, nrdE; ribonucleoside-diphosphate reductase beta chain: nrdB, nrdF.
(2) dADP => dATP. ATP + dADP <=> ADP + dATP (R01137, EC 2.7.4.6). Catalysed by nucleoside-diphosphate kinase: ndk.
(3) New starting compound: GDP => dGDP. dGDP + Thioredoxin disulfide + H2O <=> GDP + Thioredoxin (R02019, EC 1.17.4.1). Catalysed by ribonucleoside-diphosphate reductase alpha chain: nrdA, nrdE; ribonucleoside-diphosphate reductase beta chain: nrdB, nrdF.
(4) dGDP => dGTP. ATP + dGDP <=> ADP + dGTP (R01857, EC 2.7.4.6). Catalysed by nucleoside-diphosphate kinase: ndk.
(5) New starting compound: CDP => dCDP. dCDP + Thioredoxin disulfide + H2O <=> Thioredoxin + CDP (R02024, EC 1.17.4.1). Catalysed by ribonucleoside-diphosphate reductase alpha chain: nrdA, nrdE; ribonucleoside-diphosphate reductase beta chain: nrdB, nrdF.
(6) dCDP <=> dCTP. ATP + dCDP <=> ADP + dCTP (R02326, EC 2.7.4.6). Catalysed by nucleoside-diphosphate kinase: ndk.
(7) New starting compound: UDP => dUDP. Reaction R02018 (nrdA, nrdE, nrdB, nrdF), as in step 1 of module M00938.
(8) dUDP <=> dUTP. Reaction R02331 (ndk), as in step 2 of module M00938.

Further reactions:
* Uracil => UMP. UMP + Diphosphate <=> Uracil + 5-Phospho-alpha-D-ribose 1-diphosphate (R00966, EC 2.4.2.9). Catalysed by uracil phosphoribosyltransferase: upp (YPZ3_2495).
* UMP => Uridine. UMP + H2O <=> Uridine + Orthophosphate (R00963, EC 3.1.3.5, 3.1.3.-). Catalysed by 5'-nucleotidase: nagD (YPZ3_2317); 5'/3'-nucleotidase: YPZ3_2957; pyrimidine 5'-nucleotidase: YPZ3_1576; 5'-nucleotidase / UDP-sugar diphosphatase: YPZ3_2724.
* Uridine => UMP. ATP + Uridine <=> ADP + UMP (R00964, EC 2.7.1.48). Catalysed by uridine kinase: udk (YPZ3_1389).
* UMP => Uracil. UMP + H2O <=> Uracil + D-Ribose 5-phosphate (R12955, EC 3.2.2.10). Catalysed by pyrimidine/purine-5'-nucleotide nucleosidase: YPZ3_0940.
* Uridine => UMP. UTP + Uridine <=> UDP + UMP (R00967). Catalysed by uridine kinase: udk.
* Uridine => UMP. GTP + Uridine <=> GDP + UMP (R00968, EC 2.7.1.48). Catalysed by uridine kinase: udk.
* Uridine => UMP. ITP + Uridine <=> IDP + UMP (R00970). Catalysed by uridine kinase: udk.
* Uridine <=> Uracil. Uridine + Orthophosphate <=> Uracil + alpha-D-Ribose 1-phosphate (R01876, EC 2.4.2.3). Catalysed by uridine phosphorylase: udp (YPZ3_3343).
* Uridine => UMP. dGTP + Uridine <=> dGDP + UMP (R01880). Catalysed by uridine kinase: udk.
* Uridine => UMP. dTTP + Uridine <=> dTDP + UMP (R02097). Catalysed by uridine kinase: udk.
* Uridine => UMP. dCTP + Uridine <=> dCDP + UMP (R02327). Catalysed by uridine kinase: udk.
* Uridine => UMP. dUTP + Uridine <=> dUDP + UMP (R02332). Catalysed by uridine kinase: udk.
* dUMP => dUDP. ATP + dUMP <=> ADP + dUDP (R02098, EC 2.7.4.9). Catalysed by dTMP kinase: tmk.
* dUMP => Deoxyuridine. dUMP + H2O <=> Deoxyuridine + Orthophosphate (R02102, EC 3.1.3.5, 3.1.3.89, 3.1.3.-). Catalysed by 5'-nucleotidase: nagD; 5'/3'-nucleotidase: YPZ3_2957; 5'-deoxynucleotidase: YPZ3_2262; pyrimidine 5'-nucleotidase: YPZ3_1576; 5'-nucleotidase / UDP-sugar diphosphatase: YPZ3_2724.
* Deoxyuridine => dUMP. ATP + Deoxyuridine <=> ADP + dUMP (R02099, EC 2.7.1.21). Catalysed by thymidine kinase: YPZ3_1669.
* Deoxyuridine <=> Uracil. Deoxyuridine + Orthophosphate <=> Uracil + 2-Deoxy-D-ribose 1-phosphate (R02484, EC 2.4.2.3, 2.4.2.4). Catalysed by uridine phosphorylase: udp; thymidine phosphorylase: YPZ3_0424, YPZ3_0425.
* dTMP => Thymidine. dTMP + H2O <=> Thymidine + Orthophosphate (R01569, EC 3.1.3.5, 3.1.3.89, 3.1.3.-). Catalysed by 5'-nucleotidase: nagD; 5'/3'-nucleotidase: YPZ3_2957; 5'-deoxynucleotidase: YPZ3_2262; pyrimidine 5'-nucleotidase: YPZ3_1576; 5'-nucleotidase / UDP-sugar diphosphatase: YPZ3_2724.
* Thymidine => dTMP. ATP + Thymidine <=> ADP + dTMP (R01567, EC 2.7.1.21). Catalysed by thymidine kinase: YPZ3_1669.
* dTMP => Thymine. dTMP + H2O <=> Thymine + 2-Deoxy-D-ribose 1-phosphate (R12956, EC 3.2.2.10). Catalysed by pyrimidine/purine-5'-nucleotide nucleosidase: YPZ3_0940.
* Thymidine <=> Thymine + 2-Deoxy-D-ribose 1-phosphate. Thymidine + Orthophosphate <=> Thymine + 2-Deoxy-D-ribose 1-phosphate (R01570, EC 2.4.2.4). Catalysed by thymidine phosphorylase: YPZ3_0424, YPZ3_0425.
* dTTP => dTMP. dTTP + H2O <=> dTMP + Diphosphate (R11323, EC 3.6.1.9, 3.6.1.-). Catalysed by nucleoside triphosphate diphosphatase: YPZ3_2976; nucleoside triphosphate pyrophosphatase: maf (YPZ3_3152).
* UTP => UMP. UTP + H2O <=> UMP + Diphosphate (R00662, EC 3.6.1.9, 3.6.1.-). Catalysed by nucleoside triphosphate diphosphatase: YPZ3_2976; nucleoside triphosphate pyrophosphatase: maf; UTP pyrophosphatase: YPZ3_0562.
* UTP => dUTP. UTP + Formate <=> dUTP + CO2 + H2O (R11635, EC 1.1.98.6). Catalysed by ribonucleoside-triphosphate reductase (formate): nrdD (YPZ3_3049).
* CTP => CMP. CTP + H2O <=> CMP + Diphosphate (R00515, EC 3.6.1.65, 3.6.1.9, 3.6.1.-). Catalysed by nucleoside triphosphate diphosphatase: YPZ3_2976; nucleoside triphosphate pyrophosphatase: maf; (d)CTP diphosphatase: nudG (YPZ3_1678).
* CMP => Cytosine. CMP + H2O <=> Cytosine + D-Ribose 5-phosphate (R00510, EC 3.2.2.10). Catalysed by pyrimidine/purine-5'-nucleotide nucleosidase: YPZ3_0940.
* Cytosine => Uracil. Cytosine + H2O <=> Uracil + Ammonia (R00974, EC 3.5.4.1). Catalysed by cytosine/creatinine deaminase: codA (YPZ3_0141).
* Cytidine => CMP. ATP + Cytidine <=> ADP + CMP (R00513, EC 2.7.1.48). Catalysed by uridine kinase: udk.
* CMP => Cytidine. CMP + H2O <=> Cytidine + Orthophosphate (R00511, EC 3.1.3.5, 3.1.3.-). Catalysed by 5'-nucleotidase: nagD; 5'/3'-nucleotidase: YPZ3_2957; pyrimidine 5'-nucleotidase: YPZ3_1576; 5'-nucleotidase / UDP-sugar diphosphatase: YPZ3_2724.
* Cytidine => CMP. UTP + Cytidine <=> UDP + CMP (R00516). Catalysed by uridine kinase: udk.
* CMP <=> CDP. ATP + CMP <=> ADP + CDP (R00512, EC 2.7.4.25). Catalysed by CMP/dCMP kinase: cmk (YPZ3_1271).
* dCTP => dCMP. dCTP + H2O <=> dCMP + Diphosphate (R01668, EC 3.6.1.65). Catalysed by (d)CTP diphosphatase: nudG.
* dCMP => Deoxycytidine. dCMP + H2O <=> Deoxycytidine + Orthophosphate (R01664, EC 3.1.3.5, 3.1.3.89, 3.1.3.-). Catalysed by 5'-nucleotidase: nagD; 5'/3'-nucleotidase: YPZ3_2957; 5'-deoxynucleotidase: YPZ3_2262; pyrimidine 5'-nucleotidase: YPZ3_1576; 5'-nucleotidase / UDP-sugar diphosphatase: YPZ3_2724.
* dCMP <=> dCDP. ATP + dCMP <=> ADP + dCDP (R01665, EC 2.7.4.25). Catalysed by CMP/dCMP kinase: cmk.
* 2'-Deoxy-5-hydroxymethylcytidine-5'-diphosphate => 2'-Deoxy-5-hydroxymethylcytidine-5'-triphosphate. 2'-Deoxy-5-hydroxymethylcytidine-5'-diphosphate + ATP <=> 2'-Deoxy-5-hydroxymethylcytidine-5'-triphosphate + ADP (R00139, EC 2.7.4.6). Catalysed by nucleoside-diphosphate kinase: ndk.
* Deoxycytidine => Deoxyuridine. Deoxycytidine + H2O <=> Deoxyuridine + Ammonia (R02485, EC 3.5.4.5). Catalysed by cytidine deaminase: cdd (YPZ3_1379).
* dCTP => dUTP. dCTP + H2O <=> dUTP + Ammonia (R02325, EC 3.5.4.13). Catalysed by dCTP deaminase: dcd (YPZ3_1390).
* Cytidine => CMP. GTP + Cytidine <=> GDP + CMP (R00517, EC 2.7.1.48). Catalysed by uridine kinase: udk.
* Cytidine => CMP. dATP + Cytidine <=> dADP + CMP (R01548). Catalysed by uridine kinase: udk.
* Cytidine => Uridine. Cytidine + H2O <=> Uridine + Ammonia (R01878, EC 3.5.4.5). Catalysed by cytidine deaminase: cdd.
* Cytidine => CMP. dGTP + Cytidine <=> dGDP + CMP (R02091). Catalysed by uridine kinase: udk.
* Cytidine => CMP. dCTP + Cytidine <=> dCDP + CMP (R02371). Catalysed by uridine kinase: udk.
* Cytidine => CMP. dUTP + Cytidine <=> dUDP + CMP (R02372). Catalysed by uridine kinase: udk.
* CTP => dCTP. CTP + Formate <=> dCTP + CO2 + H2O (R11636, EC 1.1.98.6). Catalysed by ribonucleoside-triphosphate reductase (formate): nrdD.
* 5-Methylcytosine => Thymine. 5-Methylcytosine + H2O <=> Thymine + Ammonia (R01411, EC 3.5.4.1). Catalysed by cytosine/creatinine deaminase: codA.
* 2',3'-Cyclic UMP => 3'-UMP. 2',3'-Cyclic UMP + H2O <=> 3'-UMP (R03538, EC 3.1.4.16). Catalysed by 2',3'-cyclic-nucleotide 2'-phosphodiesterase / 3'-nucleotidase: cpdB (YPZ3_3234).
* 3'-UMP => Uridine. 3'-UMP + H2O <=> Uridine + Orthophosphate (R01877, EC 3.1.3.6). Catalysed by 2',3'-cyclic-nucleotide 2'-phosphodiesterase / 3'-nucleotidase: cpdB; 5'/3'-nucleotidase: YPZ3_2957.
* 2',3'-Cyclic CMP => 3'-CMP. 2',3'-Cyclic CMP + H2O <=> 3'-CMP (R03929, EC 3.1.4.16). Catalysed by 2',3'-cyclic-nucleotide 2'-phosphodiesterase / 3'-nucleotidase: cpdB.
* 3'-CMP => Cytidine. 3'-CMP + H2O <=> Cytidine + Orthophosphate (R02370, EC 3.1.3.6). Catalysed by 2',3'-cyclic-nucleotide 2'-phosphodiesterase / 3'-nucleotidase: cpdB; 5'/3'-nucleotidase: YPZ3_2957.

Compounds on the reference map, across all species:
UDP; DNA; RNA; CMP; CTP; L-Glutamine; UTP; Urea; beta-Alanine; UMP; Uracil; CDP; 5-Phospho-alpha-D-ribose 1-diphosphate; Carbamoyl phosphate; Thymine; Thymidine; 3-Oxopropanoate; dCMP; Orotate; Uridine; (S)-Dihydroorotate; dTDP; dTMP; dUMP; Cytosine; Malonate; 5,6-Dihydrouracil; N-Carbamoyl-L-aspartate; dCTP; dTTP; dUTP; Cytidine; Deoxyuridine; 2-Deoxy-D-ribose 1-phosphate; dCDP; Barbiturate; Deoxycytidine; 3',5'-Cyclic CMP; 3-Hydroxypropanoate; Orotidine 5'-phosphate; Pseudouridine 5'-phosphate; (R)-3-Amino-2-methylpropanoate; dUDP; 3'-UMP; Carbamate; Pseudouridine; Methylmalonate; 2',3'-Cyclic CMP; 2',3'-Cyclic UMP; 5-Methylcytosine; 3-Ureidopropionate; 5-Hydroxymethyldeoxycytidylate; 5-Methylbarbiturate; 3'-CMP; P1,P4-Bis(5'-uridyl) tetraphosphate; 2'-Deoxy-5-hydroxymethylcytidine-5'-diphosphate; 2'-Deoxy-5-hydroxymethylcytidine-5'-triphosphate; 3-Oxo-3-ureidopropanoate; (Z)-3-Ureidoacrylate peracid; (Z)-3-Peroxyaminoacrylate; Aminoacrylate; Ureidoacrylate; 3-Oxo-3-ureidoisobutyrate; (R)-5,6-Dihydrothymine; (R)-3-Ureidoisobutyrate; 3',5'-Cyclic UMP

Modules complete in this genome:
* De novo pyrimidine biosynthesis, glutamine (+ PRPP) => UMP (M00051)
* Pyrimidine ribonucleotide biosynthesis, UMP => UDP/UTP,CDP/CTP (M00052)
* Deoxyribonucleotide biosynthesis, ADP/GDP/CDP/UDP => dATP/dGTP/dCTP/dUTP (M00053)
* Pyrimidine deoxyribonucleotide biosynthesis, UDP => dTTP (M00938)

Related pathways:
* Pentose phosphate pathway; Arginine biosynthesis; Alanine, aspartate and glutamate metabolism; Valine, leucine and isoleucine degradation; beta-Alanine metabolism
